One subsystem of c4_model (Toepfer-Lab/C3-C4_spectrum), a genome-scale metabolic model of an organism or community that the file does not name: 665 reactions (part 2 of 2).
The model file names no subsystems; reactions are grouped by the subsystem or pathway that their identifiers have in BiGG, VMH, KEGG or MetaCyc, so a group may be only a fragment of its pathway.

326. ARG CITRULLINE mc
   ARG [mitochondrion] + L-CITRULLINE [cytosol] <-> L-CITRULLINE [mitochondrion] + ARG [cytosol]

327. ARG ORNITHINE mc
   ARG [mitochondrion] + L-ORNITHINE [cytosol] <-> L-ORNITHINE [mitochondrion] + ARG [cytosol]

328. ARG_mc
   ARG [mitochondrion] <-> ARG [cytosol]

329. sARG_biomass
   ARG [cytosol] -> sARG [boundary]

330. HIS ORNITHINE mc
   L-ORNITHINE [cytosol] + HIS [mitochondrion] <-> HIS [cytosol] + L-ORNITHINE [mitochondrion]

331. HIS CITRULLINE mc
   HIS [mitochondrion] + L-CITRULLINE [cytosol] <-> L-CITRULLINE [mitochondrion] + HIS [cytosol]

332. HIS PROTON vc
   HIS [cytosol] + H+ [vacuole] -> bHIS [vacuole]

333. HIS PROTON rev vc
   H+ [vacuole] + bHIS [vacuole] -> HIS [cytosol] + 2 H+ [cytosol]

334. HIS_pc
   HIS [compartment p] <-> HIS [cytosol]

335. sHIS_biomass
   HIS [cytosol] -> sHIS [boundary]

336. ORNITHINE CITRULLINE mc
   L-ORNITHINE [mitochondrion] + L-CITRULLINE [cytosol] <-> L-ORNITHINE [cytosol] + L-CITRULLINE [mitochondrion]

337. ORNITHINE CITRULLINE pc
   L-ORNITHINE [compartment p] + L-CITRULLINE [cytosol] <-> L-ORNITHINE [cytosol] + L-CITRULLINE [compartment p]

338. L CITRULLINE pc
   L-CITRULLINE [compartment p] <-> L-CITRULLINE [cytosol]

339. sLYS_biomass
   LYS [cytosol] -> sLYS [boundary]

340. LYS_pc
   LYS [compartment p] <-> LYS [cytosol]

341. LYS PROTON vc
   H+ [vacuole] + LYS [cytosol] -> LYS [vacuole] + H+ [cytosol]

342. LYS PROTON rev vc
   H+ [vacuole] + LYS [vacuole] -> LYS [cytosol] + H+ [cytosol]

343. LYS ORNITHINE mc
   L-ORNITHINE [cytosol] + LYS [mitochondrion] <-> L-ORNITHINE [mitochondrion] + LYS [cytosol]

344. ARG LYS mc
   ARG [mitochondrion] + LYS [cytosol] <-> ARG [cytosol] + LYS [mitochondrion]

345. ARG PROTON vc
   H+ [vacuole] + ARG [cytosol] -> H+ [cytosol] + ARG [vacuole]

346. ARG PROTON rev vc
   H+ [vacuole] + ARG [vacuole] -> H+ [cytosol] + ARG [cytosol]

347. ARG HIS mc
   HIS [cytosol] + ARG [mitochondrion] <-> HIS [mitochondrion] + ARG [cytosol]

348. ARG_pc
   0.07 ARG [compartment p] + 0.07 H+ [compartment p] + 0.93 ARG [compartment p] <-> ARG [cytosol]

349. ARG CITRULLINE mc
   ARG [mitochondrion] + L-CITRULLINE [cytosol] <-> L-CITRULLINE [mitochondrion] + ARG [cytosol]

350. ARG ORNITHINE mc
   ARG [mitochondrion] + L-ORNITHINE [cytosol] <-> L-ORNITHINE [mitochondrion] + ARG [cytosol]

351. ARG_mc
   ARG [mitochondrion] <-> ARG [cytosol]

352. sARG_biomass
   ARG [cytosol] -> sARG [boundary]

353. HIS ORNITHINE mc
   L-ORNITHINE [cytosol] + HIS [mitochondrion] <-> HIS [cytosol] + L-ORNITHINE [mitochondrion]

354. HIS CITRULLINE mc
   HIS [mitochondrion] + L-CITRULLINE [cytosol] <-> L-CITRULLINE [mitochondrion] + HIS [cytosol]

355. HIS PROTON vc
   HIS [cytosol] + H+ [vacuole] -> bHIS [vacuole]

356. HIS PROTON rev vc
   H+ [vacuole] + bHIS [vacuole] -> HIS [cytosol] + 2 H+ [cytosol]

357. HIS_pc
   HIS [compartment p] <-> HIS [cytosol]

358. sHIS_biomass
   HIS [cytosol] -> sHIS [boundary]

359. ORNITHINE CITRULLINE mc
   L-ORNITHINE [mitochondrion] + L-CITRULLINE [cytosol] <-> L-ORNITHINE [cytosol] + L-CITRULLINE [mitochondrion]

360. ORNITHINE CITRULLINE pc
   L-ORNITHINE [compartment p] + L-CITRULLINE [cytosol] <-> L-ORNITHINE [cytosol] + L-CITRULLINE [compartment p]

361. L CITRULLINE pc
   L-CITRULLINE [compartment p] <-> L-CITRULLINE [cytosol]

362. sLYS_biomass
   LYS [cytosol] -> sLYS [boundary]

363. PALMITATE_xc
   PALMITATE [compartment x] <-> PALMITATE [cytosol]

364. FattyAcid_biomass
   0.65 ATP [cytosol] + H2O [cytosol] + 0.35 aATP [cytosol] + PALMITATE [cytosol] -> FattyAcid [boundary] + AMP [cytosol] + 0.65 PPI [cytosol] + 0.35 aPPI [cytosol]

365. PROTON PPi rev vc
   0.25 H+ [cytosol] + 0.65 PPI [cytosol] + H2O [cytosol] + 0.35 aPPI [cytosol] -> 0.6 aPi [cytosol] + H+ [vacuole] + 1.4 Pi [cytosol]

366. PALMITATE_pc
   PALMITATE [compartment p] <-> PALMITATE [cytosol]

367. PALMITATE_xc
   PALMITATE [compartment x] <-> PALMITATE [cytosol]

368. FattyAcid_biomass
   0.65 ATP [cytosol] + H2O [cytosol] + 0.35 aATP [cytosol] + PALMITATE [cytosol] -> FattyAcid [boundary] + AMP [cytosol] + 0.65 PPI [cytosol] + 0.35 aPPI [cytosol]

369. PROTON PPi rev vc
   0.25 H+ [cytosol] + 0.65 PPI [cytosol] + H2O [cytosol] + 0.35 aPPI [cytosol] -> 0.6 aPi [cytosol] + H+ [vacuole] + 1.4 Pi [cytosol]

370. PALMITATE_pc
   PALMITATE [compartment p] <-> PALMITATE [cytosol]

371. NH3_mc
   AMMONIUM [mitochondrion] <-> AMMONIUM [cytosol]

372. NH3_mc
   AMMONIUM [mitochondrion] <-> AMMONIUM [cytosol]

373. FUM_pc
   FUM [compartment p] <-> FUM [cytosol]

374. sFUM_biomass
   FUM [cytosol] -> sFUM [boundary]

375. FUM PROTON vc
   2 H+ [vacuole] + FUM [cytosol] <-> 1.92 H+ [cytosol] + 0.92 FUM [vacuole] + 0.08 aFUM [vacuole]

376. FUM_pc
   FUM [compartment p] <-> FUM [cytosol]

377. sFUM_biomass
   FUM [cytosol] -> sFUM [boundary]

378. FUM PROTON vc
   2 H+ [vacuole] + FUM [cytosol] <-> 1.92 H+ [cytosol] + 0.92 FUM [vacuole] + 0.08 aFUM [vacuole]

379. Cellulose_biomass
   CELLULOSE [cytosol] -> Cellulose [boundary]

380. Cellulose_biomass
   CELLULOSE [cytosol] -> Cellulose [boundary]

381. PHOSPHORYL-CHOLINE_mc
   0.06 H+ [cytosol] + PHOSPHORYL-CHOLINE [mitochondrion] <-> 0.94 PHOSPHORYL-CHOLINE [cytosol] + 0.06 PHOSPHORYL-CHOLINE [cytosol]

382. PHOSPHORYL-CHOLINE_mc
   0.06 H+ [cytosol] + PHOSPHORYL-CHOLINE [mitochondrion] <-> 0.94 PHOSPHORYL-CHOLINE [cytosol] + 0.06 PHOSPHORYL-CHOLINE [cytosol]

383. H_xc
   H+ [compartment x] <-> H+ [cytosol]

384. H_xc
   H+ [compartment x] <-> H+ [cytosol]

385. Glycerate_xc
   GLYCERATE [compartment x] <-> GLYCERATE [cytosol]

386. Glycerate_xc
   GLYCERATE [compartment x] <-> GLYCERATE [cytosol]

387. MEPROPCOA-FAD-RXN:2-methylacyl-CoA dehydrogenase
   ISOBUTYRYL-COA [mitochondrion] + UBIQUINONE [mi] -> UBIQUINOL [mi] + METHACRYL-COA [mitochondrion]

388. MEPROPCOA-FAD-RXN:2-methylacyl-CoA dehydrogenase
   ISOBUTYRYL-COA [mitochondrion] + UBIQUINONE [mi] -> UBIQUINOL [mi] + METHACRYL-COA [mitochondrion]

389. Mg_ec
   MGII [extracellular space] -> MGII [cytosol]

390. MG2 rev vc
   2 H+ [vacuole] + MGII [cytosol] -> 2 H+ [cytosol] + MGII [vacuole]

391. Mg_biomass
   MGII [vacuole] -> Mg [boundary]

392. Mg_ec
   MGII [extracellular space] -> MGII [cytosol]

393. MG2 rev vc
   2 H+ [vacuole] + MGII [cytosol] -> 2 H+ [cytosol] + MGII [vacuole]

394. Mg_biomass
   MGII [vacuole] -> Mg [boundary]

395. dTMP_mc
   dTMP [mitochondrion] <-> dTMP [cytosol]

396. dTMP_mc
   dTMP [mitochondrion] <-> dTMP [cytosol]

397. THF_pc
   THF [compartment p] <-> THF [cytosol]

398. THF_mc
   THF [mitochondrion] <-> THF [cytosol]

399. THF_pc
   THF [compartment p] <-> THF [cytosol]

400. THF_mc
   THF [mitochondrion] <-> THF [cytosol]

401. pARG_biomass
   Charged ARG tRNAs [cytosol] + Protein polymerisation cost [cytosol] + Protein tranlocation cost [cytosol] + H2O [cytosol] + Protein processing cost [cytosol] -> ARG_tRNAs [cytosol] + 2 H+ [cytosol] + pARG [boundary]

402. pARG_biomass
   Charged ARG tRNAs [cytosol] + Protein polymerisation cost [cytosol] + Protein tranlocation cost [cytosol] + H2O [cytosol] + Protein processing cost [cytosol] -> ARG_tRNAs [cytosol] + 2 H+ [cytosol] + pARG [boundary]

403. RXN0-5330:NADH dehydrogenase (ubiquinone)
   H+ [cytosol] + NADH [cytosol] + UBIQUINONE [mc] -> UBIQUINOL [mc] + NAD [cytosol]

404. RXN0-5330:NADH dehydrogenase (ubiquinone)
   H+ [cytosol] + NADH [cytosol] + UBIQUINONE [mc] -> UBIQUINOL [mc] + NAD [cytosol]

405. pGLY_biomass
   Charged GLY tRNAs [cytosol] + Protein polymerisation cost [cytosol] + Protein tranlocation cost [cytosol] + H2O [cytosol] + Protein processing cost [cytosol] -> 2 H+ [cytosol] + GLY_tRNAs [cytosol] + pGLY [boundary]

406. pGLY_biomass
   Charged GLY tRNAs [cytosol] + Protein polymerisation cost [cytosol] + Protein tranlocation cost [cytosol] + H2O [cytosol] + Protein processing cost [cytosol] -> 2 H+ [cytosol] + GLY_tRNAs [cytosol] + pGLY [boundary]

407. TRP_pc
   TRP [compartment p] <-> TRP [cytosol]

408. TRP PROTON vc
   H+ [vacuole] + TRP [cytosol] -> H+ [cytosol] + TRP [vacuole]

409. TRP PROTON rev vc
   H+ [vacuole] + TRP [vacuole] -> TRP [cytosol] + H+ [cytosol]

410. sTRP_biomass
   TRP [cytosol] -> sTRP [boundary]

411. TRP_pc
   TRP [compartment p] <-> TRP [cytosol]

412. TRP PROTON vc
   H+ [vacuole] + TRP [cytosol] -> H+ [cytosol] + TRP [vacuole]

413. TRP PROTON rev vc
   H+ [vacuole] + TRP [vacuole] -> TRP [cytosol] + H+ [cytosol]

414. sTRP_biomass
   TRP [cytosol] -> sTRP [boundary]

415. GLYCEROL 3P pc
   GLYCEROL-3P [compartment p] <-> GLYCEROL-3P [cytosol]

416. GLYCEROL 3P pc
   GLYCEROL-3P [mitochondrion] <-> GLYCEROL-3P [cytosol]

417. RXN0-5260:Glycerol-3-phosphate dehydrogenase
   GLYCEROL-3P [cytosol] + UBIQUINONE [mc] -> DIHYDROXY-ACETONE-PHOSPHATE [cytosol] + UBIQUINOL [mc]

418. Glycerol_biomass
   GLYCEROL-3P [cytosol] -> Glycerol [boundary]

419. GLYCEROL 3P pc
   GLYCEROL-3P [compartment p] <-> GLYCEROL-3P [cytosol]

420. GLYCEROL 3P pc
   GLYCEROL-3P [mitochondrion] <-> GLYCEROL-3P [cytosol]

421. RXN0-5260:Glycerol-3-phosphate dehydrogenase
   GLYCEROL-3P [cytosol] + UBIQUINONE [mc] -> DIHYDROXY-ACETONE-PHOSPHATE [cytosol] + UBIQUINOL [mc]

422. Glycerol_biomass
   GLYCEROL-3P [cytosol] -> Glycerol [boundary]

423. GLC_ec
   H+ [extracellular space] + GLC [extracellular space] -> GLC [cytosol] + H+ [cytosol]

424. GLC PROTON rev vc
   H+ [vacuole] + GLC [cytosol] -> GLC [vacuole] + H+ [cytosol]

425. GLC_vc
   GLC [vacuole] -> GLC [cytosol]

426. GLC_pc
   GLC [compartment p] <-> GLC [cytosol]

427. GLC_ec
   H+ [extracellular space] + GLC [extracellular space] -> GLC [cytosol] + H+ [cytosol]

428. GLC PROTON rev vc
   H+ [vacuole] + GLC [cytosol] -> GLC [vacuole] + H+ [cytosol]

429. GLC_vc
   GLC [vacuole] -> GLC [cytosol]

430. GLC_pc
   GLC [compartment p] <-> GLC [cytosol]

431. dUMP_pc
   DUMP [compartment p] <-> DUMP [cytosol]

432. dUMP_mc
   DUMP [mitochondrion] <-> DUMP [cytosol]

433. dUMP_pc
   DUMP [compartment p] <-> DUMP [cytosol]

434. dUMP_mc
   DUMP [mitochondrion] <-> DUMP [cytosol]

435. AMP_pc
   AMP [compartment p] <-> AMP [cytosol]

436. AMP_pc
   AMP [compartment p] <-> AMP [cytosol]

437. ILE_pc
   ILE [compartment p] <-> ILE [cytosol]

438. ILE_mc
   ILE [mitochondrion] <-> ILE [cytosol]

439. ILE PROTON vc
   H+ [vacuole] + ILE [cytosol] -> H+ [cytosol] + ILE [vacuole]

440. ILE PROTON rev vc
   H+ [vacuole] + ILE [vacuole] -> ILE [cytosol] + H+ [cytosol]

441. sILE_biomass
   ILE [cytosol] -> sILE [boundary]

442. ILE_pc
   ILE [compartment p] <-> ILE [cytosol]

443. ILE_mc
   ILE [mitochondrion] <-> ILE [cytosol]

444. ILE PROTON vc
   H+ [vacuole] + ILE [cytosol] -> H+ [cytosol] + ILE [vacuole]

445. ILE PROTON rev vc
   H+ [vacuole] + ILE [vacuole] -> ILE [cytosol] + H+ [cytosol]

446. sILE_biomass
   ILE [cytosol] -> sILE [boundary]

447. pSER_biomass
   Protein tranlocation cost [cytosol] + Protein processing cost [cytosol] + H2O [cytosol] + Protein polymerisation cost [cytosol] + Charged SER tRNAs [cytosol] -> 2 H+ [cytosol] + pSER [boundary] + SER_tRNAs [cytosol]

448. pSER_biomass
   Protein tranlocation cost [cytosol] + Protein processing cost [cytosol] + H2O [cytosol] + Protein polymerisation cost [cytosol] + Charged SER tRNAs [cytosol] -> 2 H+ [cytosol] + pSER [boundary] + SER_tRNAs [cytosol]

449. Mitochondrial ATP Synthase m
   10 H+ [compartment i] + 3 Pi [mitochondrion] + 0.6 aADP [mitochondrion] + 2.4 ADP [mitochondrion] -> 3 H2O [mitochondrion] + 0.3 aATP [mitochondrion] + 7.3 H+ [mitochondrion] + 2.7 ATP [mitochondrion]

450. ATP AMP mc
   0.9 ATP [mitochondrion] + 0.1 aATP [mitochondrion] + 0.35 H+ [cytosol] + AMP [cytosol] <-> 0.65 ATP [cytosol] + AMP [mitochondrion] + 0.1 H+ [mitochondrion] + 0.35 aATP [cytosol]

451. ATP_pc
   0.35 H+ [cytosol] + 0.9 ATP [compartment p] + 0.1 aATP [compartment p] <-> 0.1 H+ [compartment p] + 0.65 ATP [cytosol] + 0.35 aATP [cytosol]

452. AMP ATP xc
   AMP [compartment x] + 0.65 ATP [cytosol] + 0.35 H+ [compartment x] + 0.35 aATP [cytosol] <-> 0.35 H+ [cytosol] + 0.65 ATP [compartment x] + AMP [cytosol] + 0.35 aATP [compartment x]

453. Mitochondrial ATP Synthase m
   10 H+ [compartment i] + 3 Pi [mitochondrion] + 0.6 aADP [mitochondrion] + 2.4 ADP [mitochondrion] -> 3 H2O [mitochondrion] + 0.3 aATP [mitochondrion] + 7.3 H+ [mitochondrion] + 2.7 ATP [mitochondrion]

454. ATP AMP mc
   0.9 ATP [mitochondrion] + 0.1 aATP [mitochondrion] + 0.35 H+ [cytosol] + AMP [cytosol] <-> 0.65 ATP [cytosol] + AMP [mitochondrion] + 0.1 H+ [mitochondrion] + 0.35 aATP [cytosol]

455. ATP_pc
   0.35 H+ [cytosol] + 0.9 ATP [compartment p] + 0.1 aATP [compartment p] <-> 0.1 H+ [compartment p] + 0.65 ATP [cytosol] + 0.35 aATP [cytosol]

456. AMP ATP xc
   AMP [compartment x] + 0.65 ATP [cytosol] + 0.35 H+ [compartment x] + 0.35 aATP [cytosol] <-> 0.35 H+ [cytosol] + 0.65 ATP [compartment x] + AMP [cytosol] + 0.35 aATP [compartment x]

457. PHOSPHORYL-ETHANOLAMINE_mc
   0.09 H+ [cytosol] + 0.96 PHOSPHORYL-ETHANOLAMINE [mitochondrion] + 0.04 PHOSPHORYL-ETHANOLAMINE [mitochondrion] <-> 0.87 PHOSPHORYL-ETHANOLAMINE [cytosol] + 0.13 PHOSPHORYL-ETHANOLAMINE [cytosol]

458. PHOSPHORYL-ETHANOLAMINE_mc
   0.09 H+ [cytosol] + 0.96 PHOSPHORYL-ETHANOLAMINE [mitochondrion] + 0.04 PHOSPHORYL-ETHANOLAMINE [mitochondrion] <-> 0.87 PHOSPHORYL-ETHANOLAMINE [cytosol] + 0.13 PHOSPHORYL-ETHANOLAMINE [cytosol]

459. RXN0-5330:NADH dehydrogenase (ubiquinone)
   H+ [mitochondrion] + UBIQUINONE [mc] + NADH [mitochondrion] -> UBIQUINOL [mc] + NAD [mitochondrion]

460. RXN0-5330:NADH dehydrogenase (ubiquinone)
   H+ [mitochondrion] + UBIQUINONE [mc] + NADH [mitochondrion] -> UBIQUINOL [mc] + NAD [mitochondrion]

461. SO4_ec
   SULFATE [extracellular space] + 3 H+ [extracellular space] -> 3 H+ [cytosol] + SULFATE [cytosol]

462. SO4_pc
   SULFATE [compartment p] <-> SULFATE [cytosol]

463. SO4_ec
   SULFATE [extracellular space] + 3 H+ [extracellular space] -> 3 H+ [cytosol] + SULFATE [cytosol]

464. SO4_pc
   SULFATE [compartment p] <-> SULFATE [cytosol]

465. RXN0-5330:NADH dehydrogenase (ubiquinone)
   H+ [mitochondrion] + UBIQUINONE [mi] + NADH [mitochondrion] -> UBIQUINOL [mi] + NAD [mitochondrion]

466. RXN0-5330:NADH dehydrogenase (ubiquinone)
   H+ [mitochondrion] + UBIQUINONE [mi] + NADH [mitochondrion] -> UBIQUINOL [mi] + NAD [mitochondrion]

467. pLEU_biomass
   Charged LEU tRNAs [cytosol] + Protein polymerisation cost [cytosol] + Protein tranlocation cost [cytosol] + H2O [cytosol] + Protein processing cost [cytosol] -> 2 H+ [cytosol] + LEU_tRNAs [cytosol] + pLEU [boundary]

468. pLEU_biomass
   Charged LEU tRNAs [cytosol] + Protein polymerisation cost [cytosol] + Protein tranlocation cost [cytosol] + H2O [cytosol] + Protein processing cost [cytosol] -> 2 H+ [cytosol] + LEU_tRNAs [cytosol] + pLEU [boundary]

469. THR_pc
   THR [compartment p] <-> THR [cytosol]

470. THR PROTON vc
   H+ [vacuole] + THR [cytosol] -> THR [vacuole] + H+ [cytosol]

471. THR PROTON rev vc
   THR [vacuole] + H+ [vacuole] -> H+ [cytosol] + THR [cytosol]

472. sTHR_biomass
   THR [cytosol] -> sTHR [boundary]

473. THR_pc
   THR [compartment p] <-> THR [cytosol]

474. THR PROTON vc
   H+ [vacuole] + THR [cytosol] -> THR [vacuole] + H+ [cytosol]

475. THR PROTON rev vc
   THR [vacuole] + H+ [vacuole] -> H+ [cytosol] + THR [cytosol]

476. sTHR_biomass
   THR [cytosol] -> sTHR [boundary]

477. MET_pc
   MET [compartment p] <-> MET [cytosol]

478. MET PROTON vc
   H+ [vacuole] + MET [cytosol] -> MET [vacuole] + H+ [cytosol]

479. MET PROTON rev vc
   H+ [vacuole] + MET [vacuole] -> H+ [cytosol] + MET [cytosol]

480. sMET_biomass
   MET [cytosol] -> sMET [boundary]

481. MET_pc
   MET [compartment p] <-> MET [cytosol]

482. MET PROTON vc
   H+ [vacuole] + MET [cytosol] -> MET [vacuole] + H+ [cytosol]

483. MET PROTON rev vc
   H+ [vacuole] + MET [vacuole] -> H+ [cytosol] + MET [cytosol]

484. sMET_biomass
   MET [cytosol] -> sMET [boundary]

485. Xylan_biomass
   XYLAN [cytosol] -> Xylan [boundary]

486. Xylan_biomass
   XYLAN [cytosol] -> Xylan [boundary]

487. pTRP_biomass
   Charged TRP tRNAs [cytosol] + Protein tranlocation cost [cytosol] + H2O [cytosol] + Protein processing cost [cytosol] + Protein polymerisation cost [cytosol] -> 2 H+ [cytosol] + Charged TRP tRNAs [cytosol] + pTRP [boundary]

488. pTRP_biomass
   Charged TRP tRNAs [cytosol] + Protein tranlocation cost [cytosol] + H2O [cytosol] + Protein processing cost [cytosol] + Protein polymerisation cost [cytosol] -> 2 H+ [cytosol] + Charged TRP tRNAs [cytosol] + pTRP [boundary]

489. pPHE_biomass
   Charged PHE tRNAs [cytosol] + Protein tranlocation cost [cytosol] + H2O [cytosol] + Protein polymerisation cost [cytosol] + Protein processing cost [cytosol] -> 2 H+ [cytosol] + pPHE [boundary] + PHE_tRNAs [cytosol]

490. pPHE_biomass
   Charged PHE tRNAs [cytosol] + Protein tranlocation cost [cytosol] + H2O [cytosol] + Protein polymerisation cost [cytosol] + Protein processing cost [cytosol] -> 2 H+ [cytosol] + pPHE [boundary] + PHE_tRNAs [cytosol]

491. NH4_ec
   AMMONIUM [extracellular space] -> AMMONIUM [cytosol]

492. NH4_ec
   AMMONIUM [extracellular space] -> AMMONIUM [cytosol]

493. ACET_xc
   ACET [compartment x] <-> ACET [cytosol]

494. ACET_mc
   ACET [mitochondrion] <-> ACET [cytosol]

495. ACET_pc
   ACET [compartment p] <-> ACET [cytosol]

496. ACET_xc
   ACET [compartment x] <-> ACET [cytosol]

497. ACET_mc
   ACET [mitochondrion] <-> ACET [cytosol]

498. ACET_pc
   ACET [compartment p] <-> ACET [cytosol]

499. K_ec
   KI [extracellular space] + H+ [extracellular space] -> H+ [cytosol] + KI [cytosol]

500. K rev vc
   KI [cytosol] + H+ [vacuole] -> H+ [cytosol] + KI [vacuole]

501. K_biomass
   KI [vacuole] -> K [boundary]

502. K_ec
   KI [extracellular space] + H+ [extracellular space] -> H+ [cytosol] + KI [cytosol]

503. K rev vc
   KI [cytosol] + H+ [vacuole] -> H+ [cytosol] + KI [vacuole]

504. K_biomass
   KI [vacuole] -> K [boundary]

505. HOMO CYS pc
   HOMO-CYS [compartment p] <-> HOMO-CYS [cytosol]

506. HOMO CYS pc
   HOMO-CYS [compartment p] <-> HOMO-CYS [cytosol]

507. Palmitate_biomass
   PALMITATE [compartment p] -> Palmitate [boundary]

508. Palmitate_biomass
   PALMITATE [compartment p] -> Palmitate [boundary]

509. VAL_mc
   VAL [mitochondrion] <-> VAL [cytosol]

510. VAL PROTON vc
   H+ [vacuole] + VAL [cytosol] -> VAL [vacuole] + H+ [cytosol]

511. VAL PROTON rev vc
   H+ [vacuole] + VAL [vacuole] -> H+ [cytosol] + VAL [cytosol]

512. VAL_pc
   VAL [compartment p] <-> VAL [cytosol]

513. sVAL_biomass
   VAL [cytosol] -> sVAL [boundary]

514. VAL_mc
   VAL [mitochondrion] <-> VAL [cytosol]

515. VAL PROTON vc
   H+ [vacuole] + VAL [cytosol] -> VAL [vacuole] + H+ [cytosol]

516. VAL PROTON rev vc
   H+ [vacuole] + VAL [vacuole] -> H+ [cytosol] + VAL [cytosol]

517. VAL_pc
   VAL [compartment p] <-> VAL [cytosol]

518. sVAL_biomass
   VAL [cytosol] -> sVAL [boundary]

519. 10 FORMYL THF pc
   10-FORMYL-THF [compartment p] <-> 10-FORMYL-THF [cytosol]

520. 10 FORMYL THF pc
   10-FORMYL-THF [compartment p] <-> 10-FORMYL-THF [cytosol]

521. pVAL_biomass
   H2O [cytosol] + Protein polymerisation cost [cytosol] + Protein tranlocation cost [cytosol] + Charged VAL tRNAs [cytosol] + Protein processing cost [cytosol] -> 2 H+ [cytosol] + pVAL [boundary] + VAL_tRNAs [cytosol]

522. pVAL_biomass
   H2O [cytosol] + Protein polymerisation cost [cytosol] + Protein tranlocation cost [cytosol] + Charged VAL tRNAs [cytosol] + Protein processing cost [cytosol] -> 2 H+ [cytosol] + pVAL [boundary] + VAL_tRNAs [cytosol]

523. FORMATE_mc
   FORMATE [mitochondrion] <-> FORMATE [cytosol]

524. FORMATE_pc
   FORMATE [compartment p] <-> FORMATE [cytosol]

525. FORMATE_mc
   FORMATE [mitochondrion] <-> FORMATE [cytosol]

526. FORMATE_pc
   FORMATE [compartment p] <-> FORMATE [cytosol]

527. H2O_ec
   H2O [extracellular space] <-> H2O [cytosol]

528. H2O_ec
   H2O [extracellular space] <-> H2O [cytosol]

529. pALA_biomass
   Protein tranlocation cost [cytosol] + Protein polymerisation cost [cytosol] + H2O [cytosol] + Protein processing cost [cytosol] + Charged ALA tRNAs [cytosol] -> 2 H+ [cytosol] + ALA_tRNAs [cytosol] + pALA [boundary]

530. pALA_biomass
   Protein tranlocation cost [cytosol] + Protein polymerisation cost [cytosol] + H2O [cytosol] + Protein processing cost [cytosol] + Charged ALA tRNAs [cytosol] -> 2 H+ [cytosol] + ALA_tRNAs [cytosol] + pALA [boundary]

531. TYR_pc
   TYR [compartment p] <-> TYR [cytosol]

532. TYR PROTON vc
   H+ [vacuole] + TYR [cytosol] -> TYR [vacuole] + H+ [cytosol]

533. TYR PROTON rev vc
   H+ [vacuole] + TYR [vacuole] -> H+ [cytosol] + TYR [cytosol]

534. sTYR_biomass
   TYR [cytosol] -> sTYR [boundary]

535. TYR_pc
   TYR [compartment p] <-> TYR [cytosol]

536. TYR PROTON vc
   H+ [vacuole] + TYR [cytosol] -> TYR [vacuole] + H+ [cytosol]

537. TYR PROTON rev vc
   H+ [vacuole] + TYR [vacuole] -> H+ [cytosol] + TYR [cytosol]

538. sTYR_biomass
   TYR [cytosol] -> sTYR [boundary]

539. pTYR_biomass
   Charged TYR tRNAs [cytosol] + Protein polymerisation cost [cytosol] + Protein tranlocation cost [cytosol] + H2O [cytosol] + Protein processing cost [cytosol] -> 2 H+ [cytosol] + TYR_tRNAs [cytosol] + pTYR [boundary]

540. pTYR_biomass
   Charged TYR tRNAs [cytosol] + Protein polymerisation cost [cytosol] + Protein tranlocation cost [cytosol] + H2O [cytosol] + Protein processing cost [cytosol] -> 2 H+ [cytosol] + TYR_tRNAs [cytosol] + pTYR [boundary]

541. GLY_xc
   GLY [compartment x] <-> GLY [cytosol]

542. GLY PROTON vc
   H+ [vacuole] + GLY [cytosol] -> H+ [cytosol] + GLY [vacuole]

543. GLY PROTON rev vc
   H+ [vacuole] + GLY [vacuole] -> GLY [cytosol] + H+ [cytosol]

544. GLY_mc
   GLY [mitochondrion] <-> GLY [cytosol]

545. GLY_pc
   GLY [compartment p] <-> GLY [cytosol]

546. sGLY_biomass
   GLY [cytosol] -> sGLY [boundary]

547. GLY_xc
   GLY [compartment x] <-> GLY [cytosol]

548. GLY PROTON vc
   H+ [vacuole] + GLY [cytosol] -> H+ [cytosol] + GLY [vacuole]

549. GLY PROTON rev vc
   H+ [vacuole] + GLY [vacuole] -> GLY [cytosol] + H+ [cytosol]

550. GLY_mc
   GLY [mitochondrion] <-> GLY [cytosol]

551. GLY_pc
   GLY [compartment p] <-> GLY [cytosol]

552. sGLY_biomass
   GLY [cytosol] -> sGLY [boundary]

553. PHE_pc
   PHE [compartment p] <-> PHE [cytosol]

554. PHE PROTON vc
   H+ [vacuole] + PHE [cytosol] -> PHE [vacuole] + H+ [cytosol]

555. PHE PROTON rev vc
   H+ [vacuole] + PHE [vacuole] -> PHE [cytosol] + H+ [cytosol]

556. sPHE_biomass
   PHE [cytosol] -> sPHE [boundary]

557. PHE_pc
   PHE [compartment p] <-> PHE [cytosol]

558. PHE PROTON vc
   H+ [vacuole] + PHE [cytosol] -> PHE [vacuole] + H+ [cytosol]

559. PHE PROTON rev vc
   H+ [vacuole] + PHE [vacuole] -> PHE [cytosol] + H+ [cytosol]

560. sPHE_biomass
   PHE [cytosol] -> sPHE [boundary]

561. H2O_mc
   H2O [mitochondrion] <-> H2O [cytosol]

562. H2O_mc
   H2O [mitochondrion] <-> H2O [cytosol]

563. RXN0-5330:NADH dehydrogenase (ubiquinone)
   H+ [cytosol] + UBIQUINONE [mc] + NADPH [cytosol] -> UBIQUINOL [mc] + NADP [cytosol]

564. RXN0-5330:NADH dehydrogenase (ubiquinone)
   H+ [cytosol] + UBIQUINONE [mc] + NADPH [cytosol] -> UBIQUINOL [mc] + NADP [cytosol]

565. RXN-14903
   PRO [mitochondrion] + UBIQUINONE [mi] -> H+ [mitochondrion] + UBIQUINOL [mi] + L-DELTA-PYRROLINE_5-CARBOXYLATE [mitochondrion]

566. RXN-14903
   PRO [mitochondrion] + UBIQUINONE [mi] -> H+ [mitochondrion] + UBIQUINOL [mi] + L-DELTA-PYRROLINE_5-CARBOXYLATE [mitochondrion]

567. SER_xc
   SER [compartment x] <-> SER [cytosol]

568. SER PROTON vc
   H+ [vacuole] + SER [cytosol] -> SER [vacuole] + H+ [cytosol]

569. SER PROTON rev vc
   H+ [vacuole] + SER [vacuole] -> SER [cytosol] + H+ [cytosol]

570. sSER_biomass
   SER [cytosol] -> sSER [boundary]

571. SER_mc
   SER [mitochondrion] <-> SER [cytosol]

572. SER_pc
   SER [compartment p] <-> SER [cytosol]

573. SER_xc
   SER [compartment x] <-> SER [cytosol]

574. SER PROTON vc
   H+ [vacuole] + SER [cytosol] -> SER [vacuole] + H+ [cytosol]

575. SER PROTON rev vc
   H+ [vacuole] + SER [vacuole] -> SER [cytosol] + H+ [cytosol]

576. sSER_biomass
   SER [cytosol] -> sSER [boundary]

577. SER_mc
   SER [mitochondrion] <-> SER [cytosol]

578. SER_pc
   SER [compartment p] <-> SER [cytosol]

579. Photon_ep
   Photon [extracellular space] -> Photon [compartment p]

580. PSII-RXN:NIL
   2 PLASTOQUINONE [compartment p] + 2 H2O [compartment p] + 4 H+ [compartment p] + 4 Photon [compartment p] -> 2 PLASTOQUINOL_1 [compartment p] + OXYGEN-MOLECULE [compartment p] + 4 H+ [compartment l]

581. PLASTOQUINOL--PLASTOCYANIN-REDUCTASE-RXN:Plastoquinol--plastocyanin reductase
   PLASTOQUINOL_1 [compartment p] + 2 H+ [compartment p] + 2 Oxidized_Plastocyanins [compartment p] -> PLASTOQUINONE [compartment p] + 4 H+ [compartment l] + 2 Plastocyanin_Reduced [compartment p]

582. NADPH Dehydrogenase p
   PLASTOQUINONE [compartment p] + 6 H+ [compartment p] + 2 Reduced_ferredoxins [compartment p] -> PLASTOQUINOL_1 [compartment p] + 4 H+ [compartment l] + 2 Oxidized_ferredoxins [compartment p]

583. Photon_ep
   Photon [extracellular space] -> Photon [compartment p]

584. PSII-RXN:NIL
   2 PLASTOQUINONE [compartment p] + 2 H2O [compartment p] + 4 H+ [compartment p] + 4 Photon [compartment p] -> 2 PLASTOQUINOL_1 [compartment p] + OXYGEN-MOLECULE [compartment p] + 4 H+ [compartment l] Closed in the default model.

585. PLASTOQUINOL--PLASTOCYANIN-REDUCTASE-RXN:Plastoquinol--plastocyanin reductase
   PLASTOQUINOL_1 [compartment p] + 2 H+ [compartment p] + 2 Oxidized_Plastocyanins [compartment p] -> PLASTOQUINONE [compartment p] + 4 H+ [compartment l] + 2 Plastocyanin_Reduced [compartment p]

586. NADPH Dehydrogenase p
   PLASTOQUINONE [compartment p] + 6 H+ [compartment p] + 2 Reduced_ferredoxins [compartment p] -> PLASTOQUINOL_1 [compartment p] + 4 H+ [compartment l] + 2 Oxidized_ferredoxins [compartment p]

587. pPRO_biomass
   Charged PRO tRNAs [cytosol] + Protein tranlocation cost [cytosol] + Protein polymerisation cost [cytosol] + Protein processing cost [cytosol] + H2O [cytosol] -> 2 H+ [cytosol] + pPRO [boundary] + Charged PRO tRNAs [cytosol]

588. pPRO_biomass
   Charged PRO tRNAs [cytosol] + Protein tranlocation cost [cytosol] + Protein polymerisation cost [cytosol] + Protein processing cost [cytosol] + H2O [cytosol] -> 2 H+ [cytosol] + pPRO [boundary] + Charged PRO tRNAs [cytosol]

589. 4 AMINO BUTYRATE mc
   4-AMINO-BUTYRATE [mitochondrion] <-> 4-AMINO-BUTYRATE [cytosol]

590. sGABA_biomass
   4-AMINO-BUTYRATE [cytosol] -> sGABA [boundary]

591. 4 AMINO BUTYRATE PROTON vc
   H+ [vacuole] + 4-AMINO-BUTYRATE [cytosol] -> 4-AMINO-BUTYRATE [vacuole] + H+ [cytosol]

592. 4 AMINO BUTYRATE PROTON rev vc
   H+ [vacuole] + 4-AMINO-BUTYRATE [vacuole] -> 4-AMINO-BUTYRATE [cytosol] + H+ [cytosol]

593. 4 AMINO BUTYRATE mc
   4-AMINO-BUTYRATE [mitochondrion] <-> 4-AMINO-BUTYRATE [cytosol]

594. sGABA_biomass
   4-AMINO-BUTYRATE [cytosol] -> sGABA [boundary]

595. 4 AMINO BUTYRATE PROTON vc
   H+ [vacuole] + 4-AMINO-BUTYRATE [cytosol] -> 4-AMINO-BUTYRATE [vacuole] + H+ [cytosol]

596. 4 AMINO BUTYRATE PROTON rev vc
   H+ [vacuole] + 4-AMINO-BUTYRATE [vacuole] -> 4-AMINO-BUTYRATE [cytosol] + H+ [cytosol]

597. pASN_biomass
   Protein tranlocation cost [cytosol] + Protein polymerisation cost [cytosol] + Protein processing cost [cytosol] + H2O [cytosol] + Charged ASN tRNAs [cytosol] -> 2 H+ [cytosol] + ASN_tRNAs [cytosol] + pASN [boundary]

598. pASN_biomass
   Protein tranlocation cost [cytosol] + Protein polymerisation cost [cytosol] + Protein processing cost [cytosol] + H2O [cytosol] + Charged ASN tRNAs [cytosol] -> 2 H+ [cytosol] + ASN_tRNAs [cytosol] + pASN [boundary]

599. Sucrose_ec
   H+ [extracellular space] + SUCROSE [extracellular space] -> SUCROSE [cytosol] + H+ [cytosol]

600. SUCROSE PROTON vc
   H+ [vacuole] + SUCROSE [cytosol] -> H+ [cytosol] + SUCROSE [vacuole]

601. SUCROSE PROTON rev vc
   H+ [vacuole] + SUCROSE [vacuole] -> H+ [cytosol] + SUCROSE [cytosol]

602. sSUCROSE_biomass
   SUCROSE [cytosol] -> sSUCROSE [boundary]

603. Sucrose_ec
   H+ [extracellular space] + SUCROSE [extracellular space] -> SUCROSE [cytosol] + H+ [cytosol]

604. SUCROSE PROTON vc
   H+ [vacuole] + SUCROSE [cytosol] -> H+ [cytosol] + SUCROSE [vacuole]

605. SUCROSE PROTON rev vc
   H+ [vacuole] + SUCROSE [vacuole] -> H+ [cytosol] + SUCROSE [cytosol]

606. sSUCROSE_biomass
   SUCROSE [cytosol] -> sSUCROSE [boundary]

607. NH4_vc
   AMMONIUM [vacuole] <-> AMMONIUM [cytosol]

608. NH4_vc
   AMMONIUM [vacuole] <-> AMMONIUM [cytosol]

609. METHYLENE THF mc
   METHYLENE-THF [mitochondrion] <-> METHYLENE-THF [cytosol]

610. METHYLENE THF pc
   METHYLENE-THF [compartment p] <-> METHYLENE-THF [cytosol]

611. METHYLENE THF mc
   METHYLENE-THF [mitochondrion] <-> METHYLENE-THF [cytosol]

612. METHYLENE THF pc
   METHYLENE-THF [compartment p] <-> METHYLENE-THF [cytosol]

613. pGLN_biomass
   Protein tranlocation cost [cytosol] + Protein polymerisation cost [cytosol] + H2O [cytosol] + Protein processing cost [cytosol] + Charged GLN tRNAs [cytosol] -> 2 H+ [cytosol] + pGLN [boundary] + GLN_tRNAs [cytosol]

614. pGLN_biomass
   Protein tranlocation cost [cytosol] + Protein polymerisation cost [cytosol] + H2O [cytosol] + Protein processing cost [cytosol] + Charged GLN tRNAs [cytosol] -> 2 H+ [cytosol] + pGLN [boundary] + GLN_tRNAs [cytosol]

615. pHIS_biomass
   H2O [cytosol] + Protein tranlocation cost [cytosol] + Protein polymerisation cost [cytosol] + Protein processing cost [cytosol] + Charged HIS tRNAs [cytosol] -> 2 H+ [cytosol] + HIS_tRNAs [cytosol] + pHIS [boundary]

616. pHIS_biomass
   H2O [cytosol] + Protein tranlocation cost [cytosol] + Protein polymerisation cost [cytosol] + Protein processing cost [cytosol] + Charged HIS tRNAs [cytosol] -> 2 H+ [cytosol] + HIS_tRNAs [cytosol] + pHIS [boundary]

617. pCYS_biomass
   Charged CYS tRNAs [cytosol] + Protein tranlocation cost [cytosol] + H2O [cytosol] + Protein polymerisation cost [cytosol] + Protein processing cost [cytosol] -> 2 H+ [cytosol] + Charged CYS tRNAs [cytosol] + pCYS [boundary]

618. pCYS_biomass
   Charged CYS tRNAs [cytosol] + Protein tranlocation cost [cytosol] + H2O [cytosol] + Protein polymerisation cost [cytosol] + Protein processing cost [cytosol] -> 2 H+ [cytosol] + Charged CYS tRNAs [cytosol] + pCYS [boundary]

619. GMP_pc
   0.37 H+ [cytosol] + 0.5 GMP [compartment p] + 0.5 GMP [compartment p] <-> 0.06 aGMP [cytosol] + 0.75 GMP [cytosol] + 0.19 aGMP [cytosol]

620. GMP_pc
   0.37 H+ [cytosol] + 0.5 GMP [compartment p] + 0.5 GMP [compartment p] <-> 0.06 aGMP [cytosol] + 0.75 GMP [cytosol] + 0.19 aGMP [cytosol]

621. RXN 14351 pc
   MALTOSE [compartment p] -> MALTOSE [cytosol]

622. RXN 14351 pc
   MALTOSE [compartment p] -> MALTOSE [cytosol]

623. 2.4.1.46-RXN:UDP-galactose:DAG galactosyltransferase
   CPD-14553 [cytosol] + DIACYLGLYCEROL [compartment p] -> 0.5 H+ [cytosol] + D-Galactosyl-12-diacyl-glycerols [compartment p] + 0.5 aUDP [cytosol] + 0.5 UDP [cytosol]

624. RXN-1225:digalactosyldiacylglycerol synthase
   CPD-14553 [cytosol] + D-Galactosyl-12-diacyl-glycerols [compartment p] -> 0.5 H+ [cytosol] + Galactosyl-galactosyl-diacyl-glycerols [compartment p] + 0.5 aUDP [cytosol] + 0.5 UDP [cytosol]

625. 2.4.1.46-RXN:UDP-galactose:DAG galactosyltransferase
   CPD-14553 [cytosol] + DIACYLGLYCEROL [compartment p] -> 0.5 H+ [cytosol] + D-Galactosyl-12-diacyl-glycerols [compartment p] + 0.5 aUDP [cytosol] + 0.5 UDP [cytosol]

626. RXN-1225:digalactosyldiacylglycerol synthase
   CPD-14553 [cytosol] + D-Galactosyl-12-diacyl-glycerols [compartment p] -> 0.5 H+ [cytosol] + Galactosyl-galactosyl-diacyl-glycerols [compartment p] + 0.5 aUDP [cytosol] + 0.5 UDP [cytosol]

627. Lysophosphatidylglycerol biosynthesis
   H2O [cytosol] + 0.03 L-1-PHOSPHATIDYL-GLYCEROL-P [compartment p] + 0.97 L-1-PHOSPHATIDYL-GLYCEROL-P [compartment p] -> H+ [cytosol] + Fatty-Acids [cytosol] + Lysophosphatidylglycerols [endoplasmic reticulum]

628. Lysophosphatidylglycerol biosynthesis
   H2O [cytosol] + 0.03 L-1-PHOSPHATIDYL-GLYCEROL-P [compartment p] + 0.97 L-1-PHOSPHATIDYL-GLYCEROL-P [compartment p] -> H+ [cytosol] + Fatty-Acids [cytosol] + Lysophosphatidylglycerols [endoplasmic reticulum]

629. 2.7.8.11-RXN:phosphatidylinositol synthase
   CDPDIACYLGLYCEROL [compartment p] + MYO-INOSITOL [cytosol] -> L-1-phosphatidyl-inositols [endoplasmic reticulum] + H+ [cytosol] + CMP [compartment p]

630. 2.7.8.11-RXN:phosphatidylinositol synthase
   CDPDIACYLGLYCEROL [compartment p] + MYO-INOSITOL [cytosol] -> L-1-phosphatidyl-inositols [endoplasmic reticulum] + H+ [cytosol] + CMP [compartment p]

631. RXN-1104
   H2O [compartment p] + FERULIC-ACID [cytosol] -> 0.39 VANILLIN [cytosol] + 0.61 H+ [compartment p] + 0.61 VANILLIN [cytosol] + ACET [compartment p]

632. VANILLIN_pc
   0.39 VANILLIN [cytosol] + 0.61 VANILLIN [cytosol] + 0.23 H+ [compartment p] <-> 0.38 VANILLIN [cytosol] + 0.62 VANILLIN [cytosol]

633. RXN-1104
   H2O [compartment p] + FERULIC-ACID [cytosol] -> 0.39 VANILLIN [cytosol] + 0.61 H+ [compartment p] + 0.61 VANILLIN [cytosol] + ACET [compartment p]

634. VANILLIN_pc
   0.39 VANILLIN [cytosol] + 0.61 VANILLIN [cytosol] + 0.23 H+ [compartment p] <-> 0.38 VANILLIN [cytosol] + 0.62 VANILLIN [cytosol]

635. [B]_CO2_pc_Ex
   [B]_CARBON_DIOXIDE_ex [compartment p] <-> [B]_CARBON_DIOXIDE_ex [cytosol]

636. L ALPHA ALANINE PROTON vc
   H+ [vacuole] + L-ALPHA-ALANINE [cytosol] -> H+ [cytosol] + L-ALPHA-ALANINE [vacuole]

637. L ALPHA ALANINE PROTON rev vc
   H+ [vacuole] + L-ALPHA-ALANINE [vacuole] -> H+ [cytosol] + L-ALPHA-ALANINE [cytosol]

638. sALA_biomass
   L-ALPHA-ALANINE [cytosol] -> sALA [boundary]

639. L ALPHA ALANINE PROTON vc
   H+ [vacuole] + L-ALPHA-ALANINE [cytosol] -> H+ [cytosol] + L-ALPHA-ALANINE [vacuole]

640. L ALPHA ALANINE PROTON rev vc
   H+ [vacuole] + L-ALPHA-ALANINE [vacuole] -> H+ [cytosol] + L-ALPHA-ALANINE [cytosol]

641. sALA_biomass
   L-ALPHA-ALANINE [cytosol] -> sALA [boundary]

642. ASN PROTON vc
   H+ [vacuole] + ASN [cytosol] -> ASN [vacuole] + H+ [cytosol]

643. ASN PROTON rev vc
   H+ [vacuole] + ASN [vacuole] -> H+ [cytosol] + ASN [cytosol]

644. sASN_biomass
   ASN [cytosol] -> sASN [boundary]

645. ASN PROTON vc
   H+ [vacuole] + ASN [cytosol] -> ASN [vacuole] + H+ [cytosol]

646. ASN PROTON rev vc
   H+ [vacuole] + ASN [vacuole] -> H+ [cytosol] + ASN [cytosol]

647. sASN_biomass
   ASN [cytosol] -> sASN [boundary]

648. ADP_pc
   0.5 H+ [cytosol] + 0.2 aADP [compartment p] + 0.8 ADP [compartment p] <-> 0.2 H+ [compartment p] + 0.5 aADP [cytosol] + 0.5 ADP [cytosol]

649. ADP_pc
   0.5 H+ [cytosol] + 0.2 aADP [compartment p] + 0.8 ADP [compartment p] <-> 0.2 H+ [compartment p] + 0.5 aADP [cytosol] + 0.5 ADP [cytosol]

650. CYTOCHROME-C-OXIDASE-RXN:Cytochrome-c oxidase
   8 H+ [mitochondrion] + 4 Cytochromes C Reduced [mc] + OXYGEN-MOLECULE [mitochondrion] -> 2 H2O [mitochondrion] + 4 H+ [cytosol] + 4 Cytochromes C Oxidized [mc]

651. 1.10.2.2-RXN:Ubiquinol--cytochrome c reductase
   2 H+ [mitochondrion] + UBIQUINOL [mc] + 2 Cytochromes C Oxidized [mc] -> 4 H+ [cytosol] + 2 Cytochromes C Reduced [mc] + UBIQUINONE [mc]

652. CYTOCHROME-C-OXIDASE-RXN:Cytochrome-c oxidase
   8 H+ [mitochondrion] + 4 Cytochromes C Reduced [mc] + OXYGEN-MOLECULE [mitochondrion] -> 2 H2O [mitochondrion] + 4 H+ [cytosol] + 4 Cytochromes C Oxidized [mc]

653. 1.10.2.2-RXN:Ubiquinol--cytochrome c reductase
   2 H+ [mitochondrion] + UBIQUINOL [mc] + 2 Cytochromes C Oxidized [mc] -> 4 H+ [cytosol] + 2 Cytochromes C Reduced [mc] + UBIQUINONE [mc]

654. CYTOCHROME-C-OXIDASE-RXN:Cytochrome-c oxidase
   8 H+ [mitochondrion] + OXYGEN-MOLECULE [mitochondrion] + 4 Cytochromes C Reduced [mi] -> 4 Cytochromes C Oxidized [mi] + 4 H+ [compartment i] + 2 H2O [mitochondrion]

655. 1.10.2.2-RXN:Ubiquinol--cytochrome c reductase
   2 H+ [mitochondrion] + 2 Cytochromes C Oxidized [mi] + UBIQUINOL [mi] -> UBIQUINONE [mi] + 4 H+ [compartment i] + 2 Cytochromes C Reduced [mi]

656. CYTOCHROME-C-OXIDASE-RXN:Cytochrome-c oxidase
   8 H+ [mitochondrion] + OXYGEN-MOLECULE [mitochondrion] + 4 Cytochromes C Reduced [mi] -> 4 Cytochromes C Oxidized [mi] + 4 H+ [compartment i] + 2 H2O [mitochondrion]

657. 1.10.2.2-RXN:Ubiquinol--cytochrome c reductase
   2 H+ [mitochondrion] + 2 Cytochromes C Oxidized [mi] + UBIQUINOL [mi] -> UBIQUINONE [mi] + 4 H+ [compartment i] + 2 Cytochromes C Reduced [mi]

658. FRU PROTON rev vc
   H+ [vacuole] + FRU [cytosol] -> FRU [vacuole] + H+ [cytosol]

659. FRU_vc
   FRU [vacuole] -> FRU [cytosol]

660. FRU PROTON rev vc
   H+ [vacuole] + FRU [cytosol] -> FRU [vacuole] + H+ [cytosol]

661. FRU_vc
   FRU [vacuole] -> FRU [cytosol]

662. RXN-11832
   0.31 H+ [cytosol] + CMP [compartment p] + 0.1 aATP [compartment p] + 0.9 ATP [compartment p] -> 0.79 CDP [compartment p] + 0.21 CDP [compartment p] + 0.2 aADP [compartment p] + 0.8 ADP [compartment p]

663. Plastidial ATP Synthase p
   0.6 aADP [compartment p] + 14 H+ [compartment l] + 3 Pi [compartment p] + 2.4 ADP [compartment p] -> 3 H2O [compartment p] + 11.3 H+ [compartment p] + 2.7 ATP [compartment p] + 0.3 aATP [compartment p]

664. RXN-11832
   0.31 H+ [cytosol] + CMP [compartment p] + 0.1 aATP [compartment p] + 0.9 ATP [compartment p] -> 0.79 CDP [compartment p] + 0.21 CDP [compartment p] + 0.2 aADP [compartment p] + 0.8 ADP [compartment p]

665. Plastidial ATP Synthase p
   0.6 aADP [compartment p] + 14 H+ [compartment l] + 3 Pi [compartment p] + 2.4 ADP [compartment p] -> 3 H2O [compartment p] + 11.3 H+ [compartment p] + 2.7 ATP [compartment p] + 0.3 aATP [compartment p]

Subsystem: Transport